Cell Envelope Biosynthesis in an organism or community that the file does not name
Subsystem of SRR9206446.asm1 (Gibbons-Lab/2021_microbiome_course_data), a genome-scale metabolic model of an organism or community that the file does not name. It holds 44 reactions and 32 genes.
The model file names no subsystems; reactions are grouped by the subsystem or pathway that their identifiers have in BiGG, VMH, KEGG or MetaCyc, so a group may be only a fragment of its pathway.

1. 3-hydroxyacyl-[acyl-carrier-protein] dehydratase (n-C8:0), EC 2.3.1.-, 2.3.1.85, 2.3.1.86, 4.2.1.58, 4.2.1.59, 4.2.1.61
   (R)-3-Hydroxyoctanoyl-[acyl-carrier protein] => H2O + Trans-Oct-2-enoyl-[acyl-carrier protein]  (cytosol)
   Genes: k141_110_133

2. Enoyl-[acyl-carrier-protein] reductase (NADH) (n-C8:0), EC 2.3.1.-
   H+ + NADH + Trans-Oct-2-enoyl-[acyl-carrier protein] => NAD+ + Octanoyl-ACP (n-C8:0ACP)  (cytosol)
   Genes: k141_17_44

3. Fatty-acyl-ACP hydrolase, EC 3.1.2.21
   H2O + Octanoyl-ACP (n-C8:0ACP) => Acyl carrier protein + H+ + Octanoate (n-C8:0)  (cytosol)

4. Acyl-[acyl-carrier-protein] synthetase  (n-C14:1), EC 6.2.1.20
   Acyl carrier protein + ATP + Tetradecenoate (n-C14:1) => AMP + Diphosphate + Cis-tetradec-7-enoyl-[acyl-carrier protein] (n-C14:1)  (cytosol)
   Genes: k141_129_60 or k141_75_123 or (k141_129_60 and k141_33_203)

5. Acyl-[acyl-carrier-protein] synthetase  (n-C16:1)
   Acyl carrier protein + ATP + Hexadecenoate (n-C16:1) => AMP + Cis-hexadec-9-enoyl-[acyl-carrier protein] (n-C16:1) + Diphosphate  (cytosol)
   Genes: k141_129_60 or k141_75_123 or (k141_129_60 and k141_33_203)

6. Acyl-[acyl-carrier-protein] synthetase  (n-C12:0), EC 6.2.1.
   Acyl carrier protein + ATP + Dodecanoate (n-C12:0) => AMP + Dodecanoyl-ACP (n-C12:0ACP) + Diphosphate  (cytosol)
   Genes: k141_129_60 or k141_75_123 or (k141_129_60 and k141_33_203)

7. Acyl-[acyl-carrier-protein] synthetase  (n-C8:0), EC 6.2.1.
   Acyl carrier protein + ATP + Octanoate (n-C8:0) => AMP + Octanoyl-ACP (n-C8:0ACP) + Diphosphate  (cytosol)
   Genes: k141_129_60 or k141_75_123 or (k141_129_60 and k141_33_203)

8. D-alanine-D-alanine ligase (reversible), EC 6.3.2.4
   2 D-Alanine + ATP <=> ADP + D-Alanyl-D-alanine + H+ + Phosphate  (cytosol)
   Genes: k141_112_39 or k141_36_35 or k141_83_209

9. UDP-N-acetylmuramoyl-L-alanyl-D-glutamyl-meso-2,6-diaminopimeloyl-D-alanyl-D-alanine synthetase, EC 6.3.2.10
   D-Alanyl-D-alanine + ATP + UDP-N-acetylmuramoyl-L-alanyl-D-gamma-glutamyl-meso-2,6-diaminopimelate => ADP + H+ + Phosphate + UDP-N-acetylmuramoyl-L-alanyl-D-glutamyl-meso-2,6-diaminopimeloyl-D-alanyl-D-alanine  (cytosol)
   Genes: k141_38_57

10. Phospho-N-acetylmuramoyl-pentapeptide-transferase (meso-2,6-diaminopimelate), EC 2.7.8.13
   Undecaprenyl phosphate + UDP-N-acetylmuramoyl-L-alanyl-D-glutamyl-meso-2,6-diaminopimeloyl-D-alanyl-D-alanine => Undecaprenyl-diphospho-N-acetylmuramoyl-L-alanyl-D-glutamyl-meso-2,6-diaminopimeloyl-D-alanyl-D-alanine + UMP  (cytosol)
   Genes: k141_57_21

11. UDP-N-acetylglucosamine-N-acetylmuramyl-(pentapeptide)pyrophosphoryl-undecaprenol N-acetylglucosamine transferase, EC 2.4.1.227
   UDP-N-acetyl-D-glucosamine + Undecaprenyl-diphospho-N-acetylmuramoyl-L-alanyl-D-glutamyl-meso-2,6-diaminopimeloyl-D-alanyl-D-alanine => H+ + Undecaprenyl-diphospho-N-acetylmuramoyl-(N-acetylglucosamine)-L-ala-D-glu-meso-2,6-diaminopimeloyl-D-ala-D-ala + UDP  (cytosol)
   Genes: k141_57_25

12. Fatty-acid-CoA ligase (decanoate transport via vectoral Co-A coupling)
   ATP [cytosol] + CoA [cytosol] + Decanoate (n-C10:0) [periplasm] + H+ [periplasm] => AMP [cytosol] + Decanoyl-CoA (n-C10:0CoA) [cytosol] + H+ [cytosol] + Diphosphate [cytosol]
   Genes: k141_122_23 or k141_6_9 or k141_75_123 or k141_85_47

13. Fatty-acid-CoA thioesterase (decanoate), EC 3.1.2.2
   Decanoyl-CoA (n-C10:0CoA) + H2O => CoA + Decanoate (n-C10:0) + H+  (cytosol)

14. Fatty-acid-CoA ligase (dodecanoate transport via vectoral Co-A coupling)
   ATP [cytosol] + CoA [cytosol] + Dodecanoate (n-C12:0) [periplasm] + H+ [periplasm] => AMP [cytosol] + Dodecanoyl-CoA (n-C12:0CoA) [cytosol] + H+ [cytosol] + Diphosphate [cytosol]
   Genes: k141_122_23 or k141_6_9 or k141_75_123 or k141_85_47

15. Fatty-acid-CoA thioesterase (dodecanoate), EC 3.1.2.2
   Dodecanoyl-CoA (n-C12:0CoA) + H2O => CoA + Dodecanoate (n-C12:0) + H+  (cytosol)

16. Fatty-acid-CoA ligase (tetradecanoate transport via vectoral Co-A coupling)
   ATP [cytosol] + CoA [cytosol] + H+ [periplasm] + Tetradecanoate (n-C14:0) [periplasm] => AMP [cytosol] + H+ [cytosol] + Diphosphate [cytosol] + Tetradecanoyl-CoA (n-C14:0CoA) [cytosol]
   Genes: k141_122_23 or k141_6_9 or k141_75_123 or k141_85_47

17. Fatty-acid-CoA thioesterase (tetradecanoate), EC 3.1.2.2
   H2O + Tetradecanoyl-CoA (n-C14:0CoA) => CoA + H+ + Tetradecanoate (n-C14:0)  (cytosol)

18. Fatty-acid-CoA ligase (tetradecenoate transport via vectoral Co-A coupling)
   ATP [cytosol] + CoA [cytosol] + H+ [periplasm] + Tetradecenoate (n-C14:1) [periplasm] => AMP [cytosol] + H+ [cytosol] + Diphosphate [cytosol] + Tetradecenoyl-CoA (n-C14:1CoA) [cytosol]
   Genes: k141_122_23 or k141_6_9 or k141_75_123 or k141_85_47

19. Fatty-acid-CoA thioesterase (tetradecenoate)
   H2O + Tetradecenoyl-CoA (n-C14:1CoA) => CoA + H+ + Tetradecenoate (n-C14:1)  (cytosol)

20. Fatty-acid-CoA ligase (hexadecanoate transport via vectoral Co-A coupling)
   ATP [cytosol] + CoA [cytosol] + H+ [periplasm] + Hexadecanoate (n-C16:0) [periplasm] => AMP [cytosol] + H+ [cytosol] + Palmitoyl-CoA (n-C16:0CoA) [cytosol] + Diphosphate [cytosol]
   Genes: k141_122_23 or k141_6_9 or k141_75_123 or k141_85_47

21. Fatty-acid-CoA thioesterase (hexadecanoate), EC 3.1.2.2, 3.1.2.22
   H2O + Palmitoyl-CoA (n-C16:0CoA) => CoA + H+ + Hexadecanoate (n-C16:0)  (cytosol)

22. Fatty-acid-CoA ligase (hexadecenoate transport via vectoral Co-A coupling)
   ATP [cytosol] + CoA [cytosol] + H+ [periplasm] + Hexadecenoate (n-C16:1) [periplasm] => AMP [cytosol] + H+ [cytosol] + Hexadecenoyl-CoA (n-C16:1CoA) [cytosol] + Diphosphate [cytosol]
   Genes: k141_122_23 or k141_6_9 or k141_75_123 or k141_85_47

23. Fatty-acid-CoA thioesterase (hexadecenoate)
   H2O + Hexadecenoyl-CoA (n-C16:1CoA) => CoA + H+ + Hexadecenoate (n-C16:1)  (cytosol)

24. Fatty-acid-CoA ligase (octadecanoate transport via vectoral Co-A coupling)
   ATP [cytosol] + CoA [cytosol] + H+ [periplasm] + Octadecanoate (n-C18:0) [periplasm] => AMP [cytosol] + H+ [cytosol] + Diphosphate [cytosol] + Stearoyl-CoA (n-C18:0CoA) [cytosol]
   Genes: k141_122_23 or k141_6_9 or k141_75_123 or k141_85_47

25. Fatty-acid-CoA thioesterase (octadecanoate), EC 3.1.2.2
   H2O + Stearoyl-CoA (n-C18:0CoA) => CoA + H+ + Octadecanoate (n-C18:0)  (cytosol)

26. Fatty-acid-CoA ligase (octadecenoate transport via vectoral Co-A coupling)
   ATP [cytosol] + CoA [cytosol] + H+ [periplasm] + Octadecenoate (n-C18:1) [periplasm] => AMP [cytosol] + H+ [cytosol] + Octadecenoyl-CoA (n-C18:1CoA) [cytosol] + Diphosphate [cytosol]
   Genes: k141_122_23 or k141_6_9 or k141_75_123 or k141_85_47

27. Fatty-acid-CoA ligase (hexanoate transport via vectoral Co-A coupling)
   ATP [cytosol] + CoA [cytosol] + H+ [periplasm] + Hexanoate (n-C6:0) [periplasm] => AMP [cytosol] + H+ [cytosol] + Hexanoyl-CoA (n-C6:0CoA) [cytosol] + Diphosphate [cytosol]
   Genes: k141_122_23 or k141_6_9 or k141_75_123 or k141_85_47

28. Fatty-acid-CoA thioesterase (hexanoate)
   H2O + Hexanoyl-CoA (n-C6:0CoA) => CoA + H+ + Hexanoate (n-C6:0)  (cytosol)

29. Fatty-acid-CoA ligase (octanoate transport via vectoral Co-A coupling)
   ATP [cytosol] + CoA [cytosol] + H+ [periplasm] + Octanoate (n-C8:0) [periplasm] => AMP [cytosol] + H+ [cytosol] + Octanoyl-CoA (n-C8:0CoA) [cytosol] + Diphosphate [cytosol]
   Genes: k141_122_23 or k141_6_9 or k141_75_123 or k141_85_47

30. Glucosamine-1-phosphate N-acetyltransferase, EC 2.3.1.157, 2.3.1.4
   Acetyl-CoA + D-Glucosamine 1-phosphate => N-Acetyl-D-glucosamine 1-phosphate + CoA + H+  (cytosol)
   Genes: k141_15_23 or k141_36_47 or k141_85_22

31. UDP-N-acetylglucosamine diphosphorylase, EC 2.7.7.23
   N-Acetyl-D-glucosamine 1-phosphate + H+ + UTP => Diphosphate + UDP-N-acetyl-D-glucosamine  (cytosol)
   Genes: k141_15_23 or k141_36_47 or k141_85_22

32. UDP-N-acetylglucosamine 1-carboxyvinyltransferase, EC 2.5.1.7
   Phosphoenolpyruvate + UDP-N-acetyl-D-glucosamine => Phosphate + UDP-N-acetyl-3-O-(1-carboxyvinyl)-D-glucosamine  (cytosol)
   Genes: k141_83_255

33. UDP-N-acetylenolpyruvoylglucosamine reductase, EC 1.3.1.98
   H+ + NADPH + UDP-N-acetyl-3-O-(1-carboxyvinyl)-D-glucosamine => NADP+ + UDP-N-acetylmuramate  (cytosol)
   Genes: k141_36_143

34. UDP-N-acetylmuramoyl-L-alanine synthetase, EC 6.3.2.8
   L-Alanine + ATP + UDP-N-acetylmuramate => ADP + H+ + Phosphate + UDP-N-acetylmuramoyl-L-alanine  (cytosol)
   Genes: k141_57_23 or k141_57_27

35. UDP-N-acetylmuramoyl-L-alanyl-D-glutamate synthetase, EC 6.3.2.9
   ATP + D-Glutamate + UDP-N-acetylmuramoyl-L-alanine => ADP + H+ + Phosphate + UDP-N-acetylmuramoyl-L-alanyl-D-glutamate  (cytosol)
   Genes: k141_57_23

36. UDP-N-acetylmuramoyl-L-alanyl-D-glutamyl-meso-2,6-diaminopimelate synthetase, EC 6.3.2.13
   Meso-2,6-Diaminoheptanedioate + ATP + UDP-N-acetylmuramoyl-L-alanyl-D-glutamate => ADP + H+ + Phosphate + UDP-N-acetylmuramoyl-L-alanyl-D-gamma-glutamyl-meso-2,6-diaminopimelate  (cytosol)
   Genes: k141_57_20

37. UTP-glucose-1-phosphate uridylyltransferase (irreversible), EC 2.7.7.64, 2.7.7.9
   D-Glucose 1-phosphate + H+ + UTP => Diphosphate + UDPglucose  (cytosol)
   Genes: k141_15_23 or k141_85_9

38. Glutamine-fructose-6-phosphate transaminase, EC 2.6.1.16
   D-Fructose 6-phosphate + L-Glutamine => D-Glucosamine 6-phosphate + L-Glutamate  (cytosol)
   Genes: k141_51_19

39. Phosphoglucosamine mutase, EC 5.4.2.10
   D-Glucosamine 1-phosphate <=> D-Glucosamine 6-phosphate  (cytosol)
   Genes: k141_17_37 or k141_45_115

40. Glutamate racemase, EC 5.1.1.3
   D-Glutamate <=> L-Glutamate  (cytosol)
   Genes: k141_112_30

41. Mannose-1-phosphate guanylyltransferase (GDP), EC 2.7.7.22
   GDP + H+ + D-Mannose 1-phosphate => GDP-D-mannose + Phosphate  (cytosol)
   Genes: k141_122_22 or k141_51_23 or k141_85_9

42. Myo-inositol 1-phosphatase, EC 3.1.3.25
   H2O + 1D-myo-Inositol 1-phosphate => Myo-Inositol + Phosphate  (cytosol)
   Genes: k141_122_42

43. Undecaprenyl-diphosphatase
   H2O + Undecaprenyl diphosphate => H+ + Phosphate + Undecaprenyl phosphate  (cytosol)
   Genes: k141_27_57 or k141_68_50

44. Undecaprenyl-diphosphatase (periplasm)
   H2O + Undecaprenyl diphosphate => H+ + Phosphate + Undecaprenyl phosphate  (extracellular space)
   Genes: k141_27_57